Fatty acid oxidation in Blautia nov ERR2221279
Subsystem of AGORA2 Blautia nov ERR2221279, a genome-scale metabolic model of Blautia nov ERR2221279, version 2.01. It holds 8 reactions and 7 genes.

- Acetyl-CoA + Butanoyl-CoA <=> 3-Oxohexanoyl-CoA + CoA in the cytosol. acetyl-CoA C-acyltransferase (butanoyl-CoA) (r) (EC 2.3.1.16), encoded by ERR2221279.contigs.RAST.CDS.2696 or ERR2221279.contigs.RAST.CDS.2696.
- Acetyl-CoA + Hexanoyl-CoA (n-C6:0CoA) <=> 3-Oxooctanoyl-CoA + CoA in the cytosol. acetyl-CoA C-acyltransferase (hexanoyl-CoA) (r) (EC 2.3.1.16), encoded by ERR2221279.contigs.RAST.CDS.2696.
- Acetyl-CoA + Octanoyl-CoA (n-C8:0CoA) <=> 3-Oxodecanoyl-CoA + CoA in the cytosol. acetyl-CoA C-acyltransferase (octanoyl-CoA) (r) (EC 2.3.1.16), encoded by ERR2221279.contigs.RAST.CDS.2696.
- Acetyl-CoA + Decanoyl-CoA (n-C10:0CoA) <=> 3-Oxododecanoyl-CoA + CoA in the cytosol. acetyl-CoA C-acyltransferase (decanoyl-CoA) (r) (EC 2.3.1.16), encoded by ERR2221279.contigs.RAST.CDS.2696.
- Acetyl-CoA + Dodecanoyl-CoA (n-C12:0CoA) <=> 3-Oxotetradecanoyl-CoA + CoA in the cytosol. acetyl-CoA C-acyltransferase (dodecanoyl-CoA) (r) (EC 2.3.1.16), encoded by ERR2221279.contigs.RAST.CDS.2696.
- Acetyl-CoA + Tetradecanoyl-CoA (n-C14:0CoA) <=> 3-oxopalmitoyl-CoA(4-) + CoA in the cytosol. acetyl-CoA C-acyltransferase (tetradecanoyl-CoA) (r) (EC 2.3.1.16), encoded by ERR2221279.contigs.RAST.CDS.2696.
- acyl carrier protein + Acetyl-CoA <=> Acetyl-ACP + CoA in the cytosol. Acetyl Coenzyme A Acp Transacylase (EC 2.3.1.38), encoded by (ERR2221279.contigs.RAST.CDS.3546 or ERR2221279.contigs.RAST.CDS.932) and (ERR2221279.contigs.RAST.CDS.1782 or ERR2221279.contigs.RAST.CDS.3541).
- acyl carrier protein + Malonyl-CoA <=> CoA + Malonyl-[acyl-carrier protein] in the cytosol. Malonyl Coenzyme A-Acp Transacylase (EC 2.3.1.85), encoded by ERR2221279.contigs.RAST.CDS.3544 or ERR2221279.contigs.RAST.CDS.2385.